Metabolic pathways - Rhodopseudomonas palustris BisB5 (part 8 of 9)
KEGG pathway rpd01100
Organism: Rhodopseudomonas palustris BisB5 (Prokaryotes > Bacteria > Alphaproteobacteria > Rhodopseudomonas)
The steps and any description are KEGG's general ones. This genome's genes are matched to them by orthology.

Further reactions
* UDP-glucose <=> alpha,alpha'-Trehalose 6-phosphate. UDP-glucose + alpha-D-Glucose 6-phosphate <=> UDP + alpha,alpha'-Trehalose 6-phosphate (R02737, EC 2.4.1.15). Catalysed by trehalose 6-phosphate synthase: RPD_1028.
* alpha,alpha'-Trehalose 6-phosphate <=> alpha,alpha-Trehalose. alpha,alpha'-Trehalose 6-phosphate + H2O <=> alpha,alpha-Trehalose + Orthophosphate (R02778, EC 3.1.3.12). Catalysed by trehalose 6-phosphate phosphatase: RPD_1027.
* Cellobiose <=> D-Glucose. Cellobiose + H2O <=> 2 D-Glucose (R00306, EC 3.2.1.21). Catalysed by beta-glucosidase: RPD_1840.
* Cellulose <=> Cellodextrin. Cellulose + H2O <=> Cellulose + Cellodextrin (R11307, EC 3.2.1.4). Catalysed by endoglucanase: RPD_1113.
* Cellodextrin <=> Cellobiose. Cellodextrin + (n-2) H2O <=> (n-2) D-Glucose + Cellobiose (R02887, EC 3.2.1.21). Catalysed by beta-glucosidase: RPD_1840.
* Cellodextrin <=> Cellobiose (R11308, EC 3.2.1.4). Catalysed by endoglucanase: RPD_1113.
* beta-D-Glucoside <=> D-Glucose. beta-D-Glucoside + H2O <=> D-Glucose + ROH (R03527, EC 3.2.1.21). Catalysed by beta-glucosidase: RPD_1840.
* D-Glucuronolactone <=> D-Glucarate. D-Glucuronolactone + NAD+ + 2 H2O <=> D-Glucarate + NADH + H+ (R02957, EC 1.2.1.3). Catalysed by aldehyde dehydrogenase (NAD+): RPD_2215.
* O-Succinyl-L-homoserine <=> L-Homocysteine. O-Succinyl-L-homoserine + Hydrogen sulfide <=> L-Homocysteine + Succinate (R01288, EC 2.5.1.-). Catalysed by O-succinylhomoserine sulfhydrylase: RPD_0903.
* Indolepyruvate <=> Indole-3-acetaldehyde. Indolepyruvate <=> Indole-3-acetaldehyde + CO2 (R01974, EC 4.1.1.74). Catalysed by indolepyruvate decarboxylase: RPD_3027.
* Indole-3-acetaldehyde <=> Indole-3-acetate. Indole-3-acetaldehyde + NAD+ + H2O <=> Indole-3-acetate + NADH + H+ (R02678, EC 1.2.1.3). Catalysed by aldehyde dehydrogenase (NAD+): RPD_2215.
* (Indol-3-yl)acetamide <=> Indole-3-acetate. (Indol-3-yl)acetamide + H2O <=> Indole-3-acetate + Ammonia (R03096, EC 3.5.1.4). Catalysed by amidase: RPD_1043, RPD_1838, RPD_2905, RPD_3471, RPD_4286, RPD_4293, RPD_4294.
* (Indol-3-yl)acetamide <=> 3-Indoleacetonitrile. (Indol-3-yl)acetamide <=> 3-Indoleacetonitrile + H2O (R04020, EC 4.2.1.84). Catalysed by nitrile hydratase subunit alpha: RPD_2746; nitrile hydratase subunit beta: RPD_2747.
* Phenylacetyl-CoA <=> Phenylglyoxylyl-CoA. Phenylacetyl-CoA + H2O + 2 Quinone <=> Phenylglyoxylyl-CoA + 2 Hydroquinone (R07222, EC 1.17.5.1). Catalysed by phenylacetyl-CoA:acceptor oxidoreductase: RPD_1507; phenylacetyl-CoA:acceptor oxidoreductase 26-kDa subunit: RPD_1509.
* Phenylglyoxylyl-CoA <=> alpha-Oxo-benzeneacetic acid. Phenylglyoxylyl-CoA + H2O <=> alpha-Oxo-benzeneacetic acid + CoA (R07294, EC 3.1.2.25). Catalysed by phenylacetyl-CoA:acceptor oxidoreductase: RPD_1507; phenylacetyl-CoA:acceptor oxidoreductase 26-kDa subunit: RPD_1509.
* alpha-Oxo-benzeneacetic acid <=> Benzoyl-CoA. alpha-Oxo-benzeneacetic acid + CoA + NAD+ <=> Benzoyl-CoA + CO2 + NADH + H+ (R02450, EC 1.2.1.58). Catalysed by phenylglyoxylate dehydrogenase alpha subunit: RPD_1512; phenylglyoxylate dehydrogenase beta subunit: RPD_1514; phenylglyoxylate dehydrogenase gamma subunit: RPD_1510; phenylglyoxylate dehydrogenase delta subunit: RPD_1511; phenylglyoxylate dehydrogenase epsilon subunit: RPD_1513.
* Benzoyl-CoA <=> Benzoate. ATP + Benzoate + CoA <=> AMP + Diphosphate + Benzoyl-CoA (R01422, EC 6.2.1.25). Catalysed by 4-hydroxybenzoate-CoA ligase: RPD_0878, RPD_1526; benzoate-CoA ligase: RPD_1534.
* Benzoyl-CoA <=> 4-Hydroxybenzoyl-CoA. 4-Hydroxybenzoyl-CoA + Reduced ferredoxin <=> Benzoyl-CoA + Oxidized ferredoxin + H2O (R05316, EC 1.1.7.1). Catalysed by 4-hydroxybenzoyl-CoA reductase subunit gamma: RPD_1525; 4-hydroxybenzoyl-CoA reductase subunit alpha: RPD_1524; 4-hydroxybenzoyl-CoA reductase subunit beta: RPD_1523.
* 4-Hydroxybenzoyl-CoA <=> 4-Hydroxybenzoate. ATP + 4-Hydroxybenzoate + CoA <=> AMP + Diphosphate + 4-Hydroxybenzoyl-CoA (R01300, EC 6.2.1.27). Catalysed by 4-hydroxybenzoate-CoA ligase: RPD_0878, RPD_1526.
* 4-Hydroxybenzoyl-CoA <=> 4-Hydroxybenzoate. 4-Hydroxybenzoyl-CoA + H2O <=> 4-Hydroxybenzoate + CoA (R01301, EC 3.1.2.23). Catalysed by 4-hydroxybenzoyl-CoA thioesterase: RPD_1888.
* Phenylacetyl-CoA <=> Phenylacetic acid. Phenylacetyl-CoA + H2O <=> Phenylacetic acid + CoA (R09840, EC 3.1.2.-). Catalysed by acyl-CoA thioesterase: RPD_1830.
* 3-Oxoadipate <=> 2-Maleylacetate. 3-Oxoadipate + NAD+ <=> 2-Maleylacetate + NADH + H+ (R02988, EC 1.3.1.32). Catalysed by maleylacetate reductase: RPD_4409.
* 3-Oxoadipate <=> 2-Maleylacetate. 3-Oxoadipate + NADP+ <=> 2-Maleylacetate + NADPH + H+ (R02989, EC 1.3.1.32). Catalysed by maleylacetate reductase: RPD_4409.
* 3-Hydroxyanthranilate <=> Cinnavalininate. 2 3-Hydroxyanthranilate + 4 Oxygen <=> Cinnavalininate + 2 Superoxide + 2 Hydrogen peroxide + 2 H+ (R02670, EC 1.11.1.21, 1.11.1.6). Catalysed by catalase: RPD_0617; catalase-peroxidase: RPD_0223.
* Nicotinate D-ribonucleotide <=> Deamino-NAD+. Deamino-NAD+ + H2O <=> AMP + Nicotinate D-ribonucleotide (R03004, EC 3.6.1.22, 3.6.1.9). Catalysed by NAD+ diphosphatase: RPD_0089; nucleoside triphosphate diphosphatase: RPD_2752.
* Nicotinate D-ribonucleotide <=> Nicotinate D-ribonucleoside. Nicotinate D-ribonucleotide + H2O <=> Nicotinate D-ribonucleoside + Orthophosphate (R03346, EC 3.1.3.5). Catalysed by 5'-nucleotidase: RPD_4302; 5'/3'-nucleotidase: RPD_2784.
* NAD+ <=> NADP+. ATP + NAD+ <=> ADP + NADP+ (R00104, EC 2.7.1.23). Catalysed by NAD+ kinase: RPD_3237.
* NAD+ <=> Nicotinamide. NAD+ + Histone N6-acetyl-L-lysine + H2O <=> Nicotinamide + Histone-L-lysine + O-Acetyl-ADP-ribose + H+ (R10633, EC 2.3.1.286). Catalysed by NAD-dependent protein deacetylase/lipoamidase: RPD_2529.
* NAD+ <=> Nicotinamide. NAD+ + Protein N6-acetyl-L-lysine + H2O <=> Nicotinamide + Protein lysine + O-Acetyl-ADP-ribose + H+ (R10634, EC 2.3.1.286). Catalysed by NAD-dependent protein deacetylase/lipoamidase: RPD_2529.
* NAD+ <=> NADP+. NADPH + NAD+ + H+ <=> NADP+ + NADH + H+ (R13176, EC 7.1.1.1). Catalysed by proton-translocating NAD(P)+ transhydrogenase subunit alpha: RPD_1415, RPD_1416; proton-translocating NAD(P)+ transhydrogenase subunit beta: RPD_1417.
* dGDP <=> dGTP. dGTP + Pyruvate <=> dGDP + Phosphoenolpyruvate (R01858, EC 2.7.1.40). Catalysed by pyruvate kinase: RPD_1402, RPD_2327.
* dGDP <=> dGMP. ATP + dGMP <=> ADP + dGDP (R02090, EC 2.7.4.8). Catalysed by guanylate kinase: RPD_2974.
* dCDP <=> dCMP. ATP + dCMP <=> ADP + dCDP (R01665, EC 2.7.4.25). Catalysed by CMP/dCMP kinase: RPD_0191.
* L-Alanine <=> D-Alanine (R00401, EC 5.1.1.1). Catalysed by alanine racemase: RPD_2992.
* Formate <=> CO2. Formate + NAD+ <=> H+ + CO2 + NADH (R00519, EC 1.17.1.9). Catalysed by formate dehydrogenase major subunit: RPD_0623; formate dehydrogenase iron-sulfur subunit: RPD_0624; formate dehydrogenase subunit delta: RPD_0621; formate dehydrogenase subunit gamma: RPD_0625.
* Formyl-CoA + Oxalate <=> Oxalyl-CoA + Formate. Formyl-CoA + Oxalate <=> Formate + Oxalyl-CoA (R07290, EC 2.8.3.16). Catalysed by formyl-CoA transferase: RPD_2027.
* 4-Guanidinobutanamide <=> 4-Guanidinobutanoate. 4-Guanidinobutanamide + H2O <=> 4-Guanidinobutanoate + Ammonia (R03180, EC 3.5.1.4). Catalysed by amidase: RPD_1043, RPD_1838, RPD_2905, RPD_3471, RPD_4286, RPD_4293, RPD_4294.
* D-Arginine <=> 5-Guanidino-2-oxopentanoate. D-Arginine + 2-Oxo acid <=> 5-Guanidino-2-oxopentanoate + D-Amino acid (R02924, EC 2.6.1.21). Catalysed by D-alanine transaminase: RPD_2593.
* Indole <=> L-Tryptophan. L-Serine + Indole <=> L-Tryptophan + H2O (R00674, EC 4.2.1.20). Catalysed by tryptophan synthase alpha chain: RPD_0198; tryptophan synthase beta chain: RPD_0197; tryptophan synthase beta chain: RPD_1751.
* Pyridoxal phosphate <=> Pyridoxamine phosphate. Pyridoxamine phosphate + H2O + Oxygen <=> Pyridoxal phosphate + Ammonia + Hydrogen peroxide (R00277, EC 1.4.3.5). Catalysed by pyridoxamine 5'-phosphate oxidase: RPD_1307.
* Pyridoxamine phosphate <=> Pyridoxamine. ATP + Pyridoxamine <=> ADP + Pyridoxamine phosphate (R02493, EC 2.7.1.35). Catalysed by pyridoxine kinase: RPD_2302.
* D-Gluconic acid <=> D-Glucono-1,5-lactone. D-Glucono-1,5-lactone + H2O <=> D-Gluconic acid (R01519, EC 3.1.1.17). Catalysed by gluconolactonase: RPD_3465.
* D-Gluconic acid <=> 6-Phospho-D-gluconate. ATP + D-Gluconic acid <=> ADP + 6-Phospho-D-gluconate (R01737, EC 2.7.1.12). Catalysed by gluconokinase: RPD_3478.
* O-Phospho-L-serine <=> L-Cysteine. O-Phospho-L-serine + Hydrogen sulfide <=> L-Cysteine + Orthophosphate (R07274, EC 2.5.1.47). Catalysed by cysteine synthase: RPD_0343, RPD_2564.
* Tryptamine <=> Indole-3-acetaldehyde. Tryptamine + H2O + Oxygen <=> Indole-3-acetaldehyde + Ammonia + Hydrogen peroxide (R02173, EC 1.4.3.4). Catalysed by monoamine oxidase: RPD_0698.
* Thymine <=> Thymidine. Thymidine + Orthophosphate <=> Thymine + 2-Deoxy-D-ribose 1-phosphate (R01570, EC 2.4.2.4). Catalysed by thymidine phosphorylase: RPD_1443.
* dTTP <=> dTMP. dTTP + H2O <=> dTMP + Diphosphate (R11323, EC 3.6.1.9). Catalysed by nucleoside triphosphate diphosphatase: RPD_2752.
* Thymidine <=> dTMP. dTMP + H2O <=> Thymidine + Orthophosphate (R01569, EC 3.1.3.5, 3.1.3.89). Catalysed by 5'-nucleotidase: RPD_4302; 5'/3'-nucleotidase: RPD_2784; 5'-nucleotidase: RPD_1235.
* 7,8-Diaminononanoate <=> 8-Amino-7-(carboxyamino)nonanoate. 7,8-Diaminononanoate + CO2 <=> 8-Amino-7-(carboxyamino)nonanoate (R12933, EC 6.3.3.3). Catalysed by dethiobiotin synthetase: RPD_4239.
* Pimeloyl-CoA <=> 6-Carboxyhex-2-enoyl-CoA. Pimeloyl-CoA + NAD+ <=> 6-Carboxyhex-2-enoyl-CoA + NADH + H+ (R05311, EC 1.3.1.62). Catalysed by pimeloyl-CoA dehydrogenase large subunit: RPD_3550; pimeloyl-CoA dehydrogenase small subunit: RPD_3549.
* 3-Hydroxypimeloyl-CoA <=> 3-Oxopimeloyl-CoA. 3-Hydroxypimeloyl-CoA + NAD+ <=> 3-Oxopimeloyl-CoA + NADH + H+ (R05305, EC 1.1.1.35). Catalysed by 3-hydroxyacyl-CoA dehydrogenase / enoyl-CoA hydratase / 3-hydroxybutyryl-CoA epimerase: RPD_0807; 3-hydroxyacyl-CoA dehydrogenase: RPD_3553.
* 3-Oxopimeloyl-CoA <=> Glutaryl-CoA. 3-Oxopimeloyl-CoA + CoA <=> Glutaryl-CoA + Acetyl-CoA (R05586, EC 2.3.1.16). Catalysed by acetyl-CoA acyltransferase: RPD_3551, RPD_3611.
* Biotin <=> Biotinyl-5'-AMP. ATP + Biotin <=> Diphosphate + Biotinyl-5'-AMP (R01074, EC 6.3.4.15). Catalysed by BirA family transcriptional regulator, biotin operon repressor / biotin---[acetyl-CoA-carboxylase] ligase: RPD_2871.
* Biotinyl-5'-AMP <=> Holo-[carboxylase]. Biotinyl-5'-AMP + Apo-[carboxylase] <=> AMP + Holo-[carboxylase] (R05145, EC 6.3.4.15). Catalysed by BirA family transcriptional regulator, biotin operon repressor / biotin---[acetyl-CoA-carboxylase] ligase: RPD_2871.
* Urea <=> Urea-1-carboxylate. ATP + Urea + HCO3- <=> ADP + Orthophosphate + Urea-1-carboxylate (R00774, EC 6.3.4.6). Catalysed by urea/guanidine carboxylase: RPD_2188.
* Urea-1-carboxylate <=> CO2. Urea-1-carboxylate + H2O <=> 2 CO2 + 2 Ammonia (R00005, EC 3.5.1.54). Catalysed by allophanate hydrolase: RPD_3802.
* Urea <=> HCO3-. Urea + 2 H2O <=> HCO3- + 2 Ammonia (R13420, EC 3.5.1.5). Catalysed by urease subunit alpha: RPD_3500; urease subunit beta: RPD_3503; urease subunit gamma: RPD_3504.
* HCO3- <=> CO2. HCO3- + H+ <=> CO2 + H2O (R10092, EC 4.2.1.1). Catalysed by carbonic anhydrase: RPD_0495, RPD_0790; carbonic anhydrase: RPD_0785.
* alpha-Maltose 1-phosphate <=> Amylose. alpha-Maltose 1-phosphate + Amylose(n) <=> Orthophosphate + Amylose(n+2) (R09994, EC 2.4.99.16). Catalysed by starch synthase (maltosyl-transferring): RPD_3482.
* Starch <=> Dextrin. Starch <=> Dextrin + Maltose (R02112, EC 3.2.1.1). Catalysed by maltose alpha-D-glucosyltransferase / alpha-amylase: RPD_3483.
* Maltodextrin <=> Maltose. Maltodextrin + H2O <=> Maltose (R11262, EC 3.2.1.1). Catalysed by maltose alpha-D-glucosyltransferase / alpha-amylase: RPD_3483.
* Maltose <=> D-Glucose. Maltose + H2O <=> 2 D-Glucose (R00028, EC 3.2.1.20). Catalysed by alpha-glucosidase: RPD_0917.
* Maltose <=> alpha,alpha-Trehalose (R01557, EC 5.4.99.16). Catalysed by maltose alpha-D-glucosyltransferase / alpha-amylase: RPD_3483.
* Maltose <=> D-Glucose. Amylose + n D-Glucose <=> n Maltose (R05196, EC 2.4.1.25). Catalysed by 4-alpha-glucanotransferase: RPD_3481.
* 4a-Hydroxytetrahydrobiopterin <=> Dihydrobiopterin. 4a-Hydroxytetrahydrobiopterin <=> Dihydrobiopterin + H2O (R04734, EC 4.2.1.96). Catalysed by 4a-hydroxytetrahydrobiopterin dehydratase: RPD_0703.
* Tetrahydrobiopterin <=> 7,8-Dihydrobiopterin. Tetrahydrobiopterin + NADP+ <=> 7,8-Dihydrobiopterin + NADPH + H+ (R11765, EC 1.5.1.3). Catalysed by dihydrofolate reductase: RPD_3353.
* Naringenin <=> Naringenin 7-O-beta-D-glucoside. Naringenin 7-O-beta-D-glucoside + H2O <=> Naringenin + beta-D-Glucose (R13081, EC 3.2.1.21). Catalysed by beta-glucosidase: RPD_1840.
* Tyramine <=> 4-Hydroxyphenylacetaldehyde. Tyramine + H2O + Oxygen <=> 4-Hydroxyphenylacetaldehyde + Ammonia + Hydrogen peroxide (R02382, EC 1.4.3.4). Catalysed by monoamine oxidase: RPD_0698.
* 1-Hydroxy-1,2-dihydrolycopene <=> 3,4-Dihydroanhydrorhodovibrin. 1-Hydroxy-1,2-dihydrolycopene + S-Adenosyl-L-methionine <=> 3,4-Dihydroanhydrorhodovibrin + S-Adenosyl-L-homocysteine (R07527, EC 2.1.1.210). Catalysed by demethylspheroidene O-methyltransferase: RPD_3758.
* 3,4-Dihydroanhydrorhodovibrin <=> 3',4'-Dihydrorhodovibrin. 3,4-Dihydroanhydrorhodovibrin + H2O <=> 3',4'-Dihydrorhodovibrin (R07528, EC 4.2.1.131). Catalysed by carotenoid 1,2-hydratase: RPD_3761.
* 3',4'-Dihydrorhodovibrin <=> 3,4,3',4'-Tetrahydrospirilloxanthin. 3',4'-Dihydrorhodovibrin + S-Adenosyl-L-methionine <=> 3,4,3',4'-Tetrahydrospirilloxanthin + S-Adenosyl-L-homocysteine (R07529, EC 2.1.1.210). Catalysed by demethylspheroidene O-methyltransferase: RPD_3758.
* (S)-4-Hydroxymandelonitrile <=> Dhurrin. Dhurrin + H2O <=> (S)-4-Hydroxymandelonitrile + beta-D-Glucose (R10035, EC 3.2.1.21). Catalysed by beta-glucosidase: RPD_1840.
* Reduced FMN <=> Dimethylbenzimidazole. Reduced FMN + Oxygen <=> Dimethylbenzimidazole + D-Erythrose 4-phosphate + H2O (R09083, EC 1.13.11.79). Catalysed by 5,6-dimethylbenzimidazole synthase: RPD_0641.
* Reduced FMN <=> Prenylated FMNH2. Dimethylallyl phosphate + Reduced FMN <=> Prenylated FMNH2 + Orthophosphate (R11225, EC 2.5.1.129). Catalysed by flavin prenyltransferase: RPD_4329.
* 2-Hydroxy-5-carboxymethylmuconate semialdehyde <=> 5-Carboxymethyl-2-hydroxymuconate. 2-Hydroxy-5-carboxymethylmuconate semialdehyde + NADP+ + H2O <=> 5-Carboxymethyl-2-hydroxymuconate + NADPH + H+ (R04419, EC 1.1.1.312). Catalysed by 2-hydroxy-4-carboxymuconate semialdehyde hemiacetal dehydrogenase: RPD_0981.
* 2-Hydroxyhepta-2,4-dienedioate <=> 2,4-Dihydroxyhept-2-enedioate. 2-Hydroxyhepta-2,4-dienedioate + H2O <=> 2,4-Dihydroxyhept-2-enedioate (R06897, EC 4.2.1.-). Catalysed by 2-oxo-hept-3-ene-1,7-dioate hydratase: RPD_3589.
* 2-Oxohept-3-enedioate <=> 2,4-Dihydroxyhept-2-enedioate. 2-Oxohept-3-enedioate + H2O <=> 2,4-Dihydroxyhept-2-enedioate (R04132, EC 4.2.1.-). Catalysed by 2-oxo-hept-3-ene-1,7-dioate hydratase: RPD_3589.
* S-(Hydroxymethyl)glutathione <=> S-Formylglutathione. S-(Hydroxymethyl)glutathione + NAD+ <=> S-Formylglutathione + NADH + H+ (R06983, EC 1.1.1.284). Catalysed by S-(hydroxymethyl)glutathione dehydrogenase / alcohol dehydrogenase: RPD_2034.
* Methyl acetate <=> Acetate. Methyl acetate + H2O <=> Acetate + Methanol (R10705, EC 3.1.1.114). Catalysed by methyl acetate hydrolase: RPD_0253.
* Molybdoenzyme molybdenum cofactor <=> Guanylyl molybdenum cofactor. Molybdoenzyme molybdenum cofactor + GTP <=> Guanylyl molybdenum cofactor + Diphosphate (R11581, EC 2.7.7.77). Catalysed by molybdenum cofactor guanylyltransferase: RPD_3494.
* Molybdoenzyme molybdenum cofactor <=> Cytidylyl molybdenum cofactor. Molybdoenzyme molybdenum cofactor + CTP <=> Cytidylyl molybdenum cofactor + Diphosphate (R11582, EC 2.7.7.76). Catalysed by molybdenum cofactor cytidylyltransferase: RPD_1788.
* Dopamine <=> 3,4-Dihydroxyphenylacetaldehyde. Dopamine + H2O + Oxygen <=> 3,4-Dihydroxyphenylacetaldehyde + Ammonia + Hydrogen peroxide (R04300, EC 1.4.3.4). Catalysed by monoamine oxidase: RPD_0698.
* 3-Methoxytyramine <=> 3-Methoxy-4-hydroxyphenylacetaldehyde. 3-Methoxytyramine + H2O + Oxygen <=> 3-Methoxy-4-hydroxyphenylacetaldehyde + Hydrogen peroxide + Ammonia (R04890, EC 1.4.3.4). Catalysed by monoamine oxidase: RPD_0698.
* 5-Oxoproline <=> L-Glutamate. ATP + 5-Oxoproline + 2 H2O <=> ADP + Orthophosphate + L-Glutamate (R00251, EC 3.5.2.9). Catalysed by 5-oxoprolinase (ATP-hydrolysing) subunit A: RPD_2634; 5-oxoprolinase (ATP-hydrolysing) subunit C: RPD_2635.
* Propanoate <=> Propanoyl-CoA. ATP + Propanoate + CoA <=> ADP + Orthophosphate + Propanoyl-CoA (R00920, EC 6.2.1.13). Catalysed by acetate---CoA ligase (ADP-forming): RPD_1031, RPD_3312.
* Propanoate <=> Propanoyl-CoA. ATP + Propanoate + CoA <=> AMP + Diphosphate + Propanoyl-CoA (R00925, EC 6.2.1.1, 6.2.1.17). Catalysed by acetyl-CoA synthetase: RPD_0474, RPD_3103, RPD_3298, RPD_3984; propionyl-CoA synthetase: RPD_4221.
* Propanoate <=> Propanoyl phosphate. ATP + Propanoate <=> ADP + Propanoyl phosphate (R01353, EC 2.7.2.1). Catalysed by acetate kinase: RPD_1128.
* D-Tagatose 6-phosphate <=> D-Tagatose 1,6-bisphosphate. D-Tagatose 6-phosphate + ATP <=> D-Tagatose 1,6-bisphosphate + ADP (R03236, EC 2.7.1.11). Catalysed by 6-phosphofructokinase 2: RPD_0347.
* D-Tagatose 6-phosphate <=> D-Tagatose 1,6-bisphosphate. CTP + D-Tagatose 6-phosphate <=> CDP + D-Tagatose 1,6-bisphosphate (R03237, EC 2.7.1.11). Catalysed by 6-phosphofructokinase 2: RPD_0347.
* D-Tagatose 6-phosphate <=> D-Tagatose 1,6-bisphosphate. UTP + D-Tagatose 6-phosphate <=> UDP + D-Tagatose 1,6-bisphosphate (R03238, EC 2.7.1.11). Catalysed by 6-phosphofructokinase 2: RPD_0347.
* D-Tagatose 6-phosphate <=> D-Tagatose 1,6-bisphosphate. ITP + D-Tagatose 6-phosphate <=> IDP + D-Tagatose 1,6-bisphosphate (R03239, EC 2.7.1.11). Catalysed by 6-phosphofructokinase 2: RPD_0347.
* myo-Inositol 4-phosphate <=> myo-Inositol. myo-Inositol 4-phosphate + H2O <=> myo-Inositol + Orthophosphate (R01186, EC 3.1.3.25). Catalysed by myo-inositol-1(or 4)-monophosphatase: RPD_4111, RPD_4320.
* 4-Aminobutyraldehyde <=> 4-Aminobutanoate. 4-Aminobutyraldehyde + NADP+ + H2O <=> 4-Aminobutanoate + NADPH + H+ (R01986, EC 1.2.1.3). Catalysed by aldehyde dehydrogenase (NAD+): RPD_2215.
* 4-Aminobutyraldehyde <=> 4-Aminobutanoate. 4-Aminobutyraldehyde + NAD+ + H2O <=> 4-Aminobutanoate + NADH + H+ (R02549, EC 1.2.1.3). Catalysed by aldehyde dehydrogenase (NAD+): RPD_2215.
* L-Noradrenaline <=> 3,4-Dihydroxymandelaldehyde. L-Noradrenaline + H2O + Oxygen <=> 3,4-Dihydroxymandelaldehyde + Ammonia + Hydrogen peroxide (R02532, EC 1.4.3.4). Catalysed by monoamine oxidase: RPD_0698.
* 3,4-Dihydroxymandelaldehyde <=> L-Adrenaline. L-Adrenaline + H2O + Oxygen <=> 3,4-Dihydroxymandelaldehyde + Methylamine + Hydrogen peroxide (R02919, EC 1.4.3.4). Catalysed by monoamine oxidase: RPD_0698.
* L-Metanephrine <=> 3-Methoxy-4-hydroxyphenylglycolaldehyde. L-Metanephrine + H2O + Oxygen <=> 3-Methoxy-4-hydroxyphenylglycolaldehyde + Hydrogen peroxide + Methylamine (R04894, EC 1.4.3.4). Catalysed by monoamine oxidase: RPD_0698.
* 3,4-Dihydroxymandelaldehyde <=> 3,4-Dihydroxyphenylethyleneglycol. 3,4-Dihydroxyphenylethyleneglycol + NAD+ <=> 3,4-Dihydroxymandelaldehyde + NADH + H+ (R04880, EC 1.1.1.1). Catalysed by S-(hydroxymethyl)glutathione dehydrogenase / alcohol dehydrogenase: RPD_2034; alcohol dehydrogenase, propanol-preferring: RPD_2972, RPD_3495.
* L-Normetanephrine <=> 3-Methoxy-4-hydroxyphenylglycolaldehyde. L-Normetanephrine + H2O + Oxygen <=> 3-Methoxy-4-hydroxyphenylglycolaldehyde + Ammonia + Hydrogen peroxide (R04893, EC 1.4.3.4). Catalysed by monoamine oxidase: RPD_0698.
* Creatinine <=> Creatine. Creatinine + H2O <=> Creatine (R01884, EC 3.5.2.10). Catalysed by creatinine amidohydrolase: RPD_0261.
* N-Methylhydantoin <=> N-Carbamoylsarcosine. ATP + N-Methylhydantoin + 2 H2O <=> ADP + Orthophosphate + N-Carbamoylsarcosine (R03187, EC 3.5.2.14). Catalysed by N-methylhydantoinase A: RPD_2368; N-methylhydantoinase B: RPD_2367.
* L-Glutamate 5-semialdehyde <=> L-Glutamate. L-Glutamate 5-semialdehyde + NAD+ + H2O <=> L-Glutamate + NADH + H+ (R00245, EC 1.2.1.88). Catalysed by RHH-type transcriptional regulator, proline utilization regulon repressor / proline dehydrogenase / delta 1-pyrroline-5-carboxylate dehydrogenase: RPD_3707.
* 3'-Phosphoadenylyl sulfate <=> Adenylyl sulfate. 3'-Phosphoadenylyl sulfate + H2O <=> Adenylyl sulfate + Orthophosphate (R00508, EC 3.1.3.7). Catalysed by 3'(2'), 5'-bisphosphate nucleotidase: RPD_3680.
* Parapyruvate <=> Pyruvate. Parapyruvate <=> 2 Pyruvate (R00008, EC 4.1.3.17). Catalysed by 4-hydroxy-4-methyl-2-oxoglutarate aldolase: RPD_0986.
* sn-Glycerol 3-phosphate <=> Glycerone phosphate. sn-Glycerol 3-phosphate + NAD+ <=> Glycerone phosphate + NADH + H+ (R00842, EC 1.1.1.94). Catalysed by glycerol-3-phosphate dehydrogenase (NAD(P)+): RPD_0471.
* sn-Glycerol 3-phosphate <=> Glycerone phosphate. sn-Glycerol 3-phosphate + NADP+ <=> Glycerone phosphate + NADPH + H+ (R00844, EC 1.1.1.94). Catalysed by glycerol-3-phosphate dehydrogenase (NAD(P)+): RPD_0471.
* sn-Glycerol 3-phosphate <=> Glycerol. ATP + Glycerol <=> ADP + sn-Glycerol 3-phosphate (R00847, EC 2.7.1.30). Catalysed by glycerol kinase: RPD_1037, RPD_3544.
* sn-Glycerol 3-phosphate <=> Glycerone phosphate. sn-Glycerol 3-phosphate + FAD <=> Glycerone phosphate + FADH2 (R00848, EC 1.1.5.3). Catalysed by glycerol-3-phosphate dehydrogenase: RPD_1035, RPD_4069.
* sn-Glycerol 3-phosphate <=> 1-Acyl-sn-glycerol 3-phosphate. Acyl phosphate + sn-Glycerol 3-phosphate <=> 1-Acyl-sn-glycerol 3-phosphate + Orthophosphate (R12241, EC 2.3.1.275). Catalysed by acyl phosphate:glycerol-3-phosphate acyltransferase: RPD_3030.
* Acylglycerone phosphate <=> O-Alkylglycerone phosphate. Acylglycerone phosphate + Long-chain alcohol <=> O-Alkylglycerone phosphate + Long-chain acid anion (R04311, EC 2.5.1.26). Catalysed by alkyldihydroxyacetonephosphate synthase: RPD_1036, RPD_3848.
* 1,2-Diacyl-sn-glycerol <=> Phosphatidate. ATP + 1,2-Diacyl-sn-glycerol <=> ADP + Phosphatidate (R02240, EC 2.7.1.107). Catalysed by diacylglycerol kinase (ATP): RPD_2059.
* Ethanolamine <=> Acetaldehyde. Ethanolamine <=> Acetaldehyde + Ammonia (R00749, EC 4.3.1.7). Catalysed by ethanolamine ammonia-lyase large subunit: RPD_2981; ethanolamine ammonia-lyase small subunit: RPD_2982.
* CDP-diacylglycerol <=> Phosphatidylglycerophosphate. CDP-diacylglycerol + sn-Glycerol 3-phosphate <=> CMP + Phosphatidylglycerophosphate (R01801, EC 2.7.8.5). Catalysed by CDP-diacylglycerol---glycerol-3-phosphate 3-phosphatidyltransferase: RPD_1280.
* CDP-diacylglycerol + Phosphatidylglycerol <=> Cardiolipin. Phosphatidylglycerol + CDP-diacylglycerol <=> Cardiolipin + CMP (R02030, EC 2.7.8.41). Catalysed by cardiolipin synthase (CMP-forming): RPD_1280, RPD_2954.
* D-Glucose 6-phosphate <=> D-Fructose 6-phosphate (R00771, EC 5.3.1.9). Catalysed by transaldolase / glucose-6-phosphate isomerase: RPD_3474.
* D-Ornithine <=> 5-Amino-2-oxopentanoic acid. D-Ornithine + 2-Oxo acid <=> 5-Amino-2-oxopentanoic acid + D-Amino acid (R02459, EC 2.6.1.21). Catalysed by D-alanine transaminase: RPD_2593.
* Glutathione <=> Cys-Gly. Glutathione + H2O <=> Cys-Gly + L-Glutamate (R00494, EC 3.4.19.13). Catalysed by gamma-glutamyltranspeptidase / glutathione hydrolase: RPD_0722, RPD_0763, RPD_2474, RPD_4079.
* Cys-Gly <=> Glycine + L-Cysteine. Cys-Gly + H2O <=> L-Cysteine + Glycine (R00899, EC 3.4.11.1). Catalysed by leucyl aminopeptidase: RPD_2965, RPD_3527.
* Glutathione <=> (5-L-Glutamyl)-L-amino acid. Glutathione + L-Amino acid <=> Cys-Gly + (5-L-Glutamyl)-L-amino acid (R01262, EC 2.3.2.2). Catalysed by gamma-glutamyltranspeptidase / glutathione hydrolase: RPD_0722, RPD_0763, RPD_2474, RPD_4079.
* Glutathione <=> R-S-Glutathione. RX + Glutathione <=> Halide + R-S-Glutathione (R03522, EC 2.5.1.18). Catalysed by glutathione S-transferase: RPD_0171, RPD_0724, RPD_0808, RPD_1703, RPD_2668, RPD_3070, RPD_3711, RPD_3910, RPD_3927, RPD_4086, RPD_4399.
* R-S-Glutathione <=> R-S-Cysteinylglycine. R-S-Glutathione + H2O <=> R-S-Cysteinylglycine + L-Glutamate (R03916, EC 2.3.2.2). Catalysed by gamma-glutamyltranspeptidase / glutathione hydrolase: RPD_0722, RPD_0763, RPD_2474, RPD_4079.
* R-S-Cysteinylglycine <=> S-Substituted L-cysteine. R-S-Cysteinylglycine + H2O <=> S-Substituted L-cysteine + Glycine (R04951, EC 3.4.11.1). Catalysed by leucyl aminopeptidase: RPD_2965, RPD_3527.
* Glutathione disulfide <=> Glutathione. 2 Glutathione + NADP+ <=> Glutathione disulfide + NADPH + H+ (R00115, EC 1.8.1.7). Catalysed by glutathione reductase (NADPH): RPD_2057.
* Glutathione <=> 5-Oxoproline + Cys-Gly. Glutathione <=> Cys-Gly + 5-Oxoproline (R11861, EC 4.3.2.7). Catalysed by glutathione-specific gamma-glutamylcyclotransferase: RPD_0947.
* Glutathione disulfide <=> Glutathione. Hydrogen peroxide + 2 Glutathione <=> Glutathione disulfide + 2 H2O (R00274, EC 1.11.1.9). Catalysed by glutathione peroxidase: RPD_3470.
* Glutathione disulfide <=> Glutathione. 2 Glutathione + ROOH <=> Glutathione disulfide + H2O + ROH (R12578, EC 1.11.1.27). Catalysed by glutaredoxin/glutathione-dependent peroxiredoxin: RPD_4027.
* Nitroalkane <=> Nitrite. Ethylnitronate + Oxygen + Reduced FMN <=> Acetaldehyde + Nitrite + FMN + H2O (R00025, EC 1.13.12.16). Catalysed by nitronate monooxygenase: RPD_0976, RPD_3019, RPD_3496.
* Peptide <=> L-Proline. Peptide + H2O <=> L-Proline + Peptide (R00135, EC 3.4.11.5). Catalysed by proline iminopeptidase: RPD_3473.
* (R)-Malate <=> Pyruvate. (R)-Malate + NAD+ <=> Pyruvate + CO2 + NADH + H+ (R00215, EC 1.1.1.83). Catalysed by tartrate dehydrogenase/decarboxylase / D-malate dehydrogenase: RPD_1841.
* 4-Carboxy-4-hydroxy-2-oxoadipate <=> Oxaloacetate. 4-Carboxy-4-hydroxy-2-oxoadipate <=> Oxaloacetate + Pyruvate (R00350, EC 4.1.3.17). Catalysed by 4-hydroxy-4-methyl-2-oxoglutarate aldolase: RPD_0986.
* Formamide <=> Ammonia. Formamide + H2O <=> Formate + Ammonia (R00524, EC 3.5.1.49). Catalysed by formamidase: RPD_3859.
* ITP <=> IMP. ITP + H2O <=> IMP + Diphosphate (R00720, EC 3.6.1.66). Catalysed by XTP/dITP diphosphohydrolase: RPD_0396; nucleoside triphosphate diphosphatase: RPD_2752.
* ITP <=> IDP. ATP + IDP <=> ADP + ITP (R00722, EC 2.7.4.6). Catalysed by nucleoside-diphosphate kinase: RPD_2961.
* Ethanol <=> Acetaldehyde. Ethanol + NAD+ <=> Acetaldehyde + NADH + H+ (R00754, EC 1.1.1.1). Catalysed by S-(hydroxymethyl)glutathione dehydrogenase / alcohol dehydrogenase: RPD_2034; alcohol dehydrogenase, propanol-preferring: RPD_2972, RPD_3495.
* Dolichyl phosphate D-mannose <=> GDP-mannose + Dolichyl phosphate. GDP-mannose + Dolichyl phosphate <=> GDP + Dolichyl phosphate D-mannose (R01009, EC 2.4.1.83). Catalysed by dolichol-phosphate mannosyltransferase: RPD_1800.
* ADP-ribose <=> D-Ribose 5-phosphate. ADP-ribose + H2O <=> AMP + D-Ribose 5-phosphate (R01054, EC 3.6.1.13, 3.6.1.-). Catalysed by ADP-ribose diphosphatase: RPD_3529.
* O-Acetyl-L-homoserine <=> L-Homocysteine. O-Acetyl-L-homoserine + Hydrogen sulfide <=> L-Homocysteine + Acetate (R01287, EC 2.5.1.49). Catalysed by O-acetylhomoserine (thiol)-lyase: RPD_1104, RPD_1339, RPD_2703, RPD_3718.
* Phenyllactate <=> Phenylpyruvate. Phenyllactate + NAD+ <=> Phenylpyruvate + NADH + H+ (R01370, EC 1.1.1.237). Catalysed by hydroxycarboxylate dehydrogenase B: RPD_3587.
* Phenyllactate <=> Phenylpyruvate. Phenyllactate + NADP+ <=> Phenylpyruvate + NADPH + H+ (R01371, EC 1.1.1.237). Catalysed by hydroxycarboxylate dehydrogenase B: RPD_3587.
* Acyl-[acyl-carrier protein] <=> trans-2,3-Dehydroacyl-[acyl-carrier protein]. Acyl-[acyl-carrier protein] + NADP+ <=> trans-2,3-Dehydroacyl-[acyl-carrier protein] + NADPH + H+ (R01404, EC 1.3.1.10). Catalysed by enoyl-[acyl-carrier protein] reductase I: RPD_0222, RPD_1126, RPD_1312.
